# Glycerolipid metabolism - Brucella abortus A13334
KEGG pathway baa00561
Organism: Brucella abortus A13334 (Prokaryotes > Bacteria > Alphaproteobacteria > Brucella)
Genes are placed on KEGG's reference pathway by orthology. The organism may not use every step.
Class: Metabolism > Lipid metabolism

[Reactions]
  1-Acyl-sn-glycerol 3-phosphate => Phosphatidate. Phosphatidate + CoA <=> 1-Acyl-sn-glycerol 3-phosphate + Acyl-CoA (R02241, EC 2.3.1.51). Catalysed by 1-acyl-sn-glycerol-3-phosphate acyltransferase: BAA13334_I00799.
  Glycerol => sn-Glycerol 3-phosphate. ATP + Glycerol <=> ADP + sn-Glycerol 3-phosphate (R00847, EC 2.7.1.30). Catalysed by glycerol kinase: BAA13334_II01468.
  Acyl phosphate + sn-Glycerol 3-phosphate => 1-Acyl-sn-glycerol 3-phosphate. Acyl phosphate + sn-Glycerol 3-phosphate <=> 1-Acyl-sn-glycerol 3-phosphate + Orthophosphate (R12241, EC 2.3.1.275). Catalysed by acyl phosphate:glycerol-3-phosphate acyltransferase: BAA13334_II01223.
  1,2-Diacyl-sn-glycerol => Phosphatidate. ATP + 1,2-Diacyl-sn-glycerol <=> ADP + Phosphatidate (R02240, EC 2.7.1.107). Catalysed by diacylglycerol kinase (ATP): BAA13334_I02357.
  Glycerone => Glycerone phosphate. Phosphoenolpyruvate + Glycerone <=> Pyruvate + Glycerone phosphate (R01012, EC 2.7.1.121). Catalysed by phosphoenolpyruvate---glycerone phosphotransferase subunit DhaK: BAA13334_I01370, BAA13334_I01376; phosphoenolpyruvate---glycerone phosphotransferase subunit DhaL: BAA13334_I01373, BAA13334_I01377.
  D-Glyceraldehyde <=> D-Glycerate. D-Glyceraldehyde + NAD+ + H2O <=> D-Glycerate + NADH + H+ (R01752, EC 1.2.1.3). Catalysed by aldehyde dehydrogenase (NAD+): BAA13334_I00141, BAA13334_II01126, BAA13334_II01738.
  D-Glycerate => 2-Phospho-D-glycerate. D-Glycerate + ATP <=> 2-Phospho-D-glycerate + ADP (R08572, EC 2.7.1.165). Catalysed by glycerate 2-kinase: BAA13334_I03351.
  Acyl-[acyl-carrier protein] => Acyl phosphate. Acyl-[acyl-carrier protein] + Orthophosphate <=> Acyl phosphate + Acyl-carrier protein (R12240, EC 2.3.1.274). Catalysed by phosphate acyltransferase: BAA13334_I02727.
